One subsystem of Path2Models BMID000000141654, a genome-scale metabolic model of Bacteroides helcogenes (strain ATCC 35417 / DSM 20613 / JCM 6297 / P 36-108): 2 reactions and 6 genes.
The model assigns no subsystems; reactions are grouped by the KEGG pathway of their KEGG reaction, so a group may be only a fragment of its pathway. Arrows are two-way because the pipeline did not curate directions.

- H(+) + UDP + beta-D-GalNAc-(1->4)-[alpha-Neu5Ac-(2->3)]-beta-D-Gal-(1->4)-beta-D-Glc-(1<->1')-Cer <-> UDP-N-acetyl-alpha-D-galactosamine + alpha-N-acetylneuraminyl-(2->3)-alpha-D-galactosyl-(1->4)-beta-D-glucosyl-(1<->1)-ceramide in the intracellular. (N-Acetylneuraminyl)-galactosylglucosylceramide N-acetylgalactosaminyltransferase (EC 2.4.1.165, 2.4.1.92), encoded by Bache_0057 or Bache_0092 or Bache_0470 or Bache_2193 or Bache_2793 or Bache_2794. KEGG R04584, R04615.
- H2O + beta-D-GalNAc-(1->4)-[alpha-Neu5Ac-(2->3)]-beta-D-Gal-(1->4)-beta-D-Glc-(1<->1')-Cer <-> N-acetyl-D-galactosamine + alpha-N-acetylneuraminyl-(2->3)-alpha-D-galactosyl-(1->4)-beta-D-glucosyl-(1<->1)-ceramide in the intracellular. N-Acetyl-D-galactosaminyl-(N-acetylneuraminyl)-D-galactosyl-D- glucosylceramide N-acetylhexosaminohydrolase (EC 3.2.1.52), encoded by Bache_0057 or Bache_0092 or Bache_0470 or Bache_2193 or Bache_2793 or Bache_2794. KEGG R04586, R06004.

Genes: Bache_0057, Bache_0092, Bache_0470, Bache_2193, Bache_2793, Bache_2794

Subsystem: Glycosphingolipid biosynthesis - ganglio series